blankName (saracardoso/Metabolic_Models): Nucleotide metabolism
Organism: Homo sapiens
118 reactions and 159 genes.

reaction | equation | compartment | EC | gene rule | PMID
MAR03965 | dUDP + H2O → dUMP + H+ + Pi | cytosol | 3.6.1.23 | DUT | -
MAR03966 | ATP + H2O → AMP + H+ + PPi | mitochondria | 3.6.1.19 | ITPA | -
MAR03967 | CDP + GDP ⇌ CMP + GTP | cytosol | 2.7.4.14 | CMPK1 | -
MAR03968 | ADP + dUDP → ATP + dUMP | cytosol | 2.7.4.9 | DTYMK | - Closed in the default model.
MAR03999 | ADP + H2O → AMP + H+ + Pi | extracellular | 3.6.1.5 | ENTPD1 or ENTPD3 or ENTPD8 | 11278936 Closed in the default model.
MAR04024 | ADP + CDP ⇌ ATP + CMP | cytosol | 2.7.4.14, 2.7.4.25 | CMPK1 | 10462544, 11912132, 132087, 7581800, 8867780
MAR04026 | ADP + CDP ⇌ ATP + CMP | mitochondria | 2.7.4.14 | CMPK2 | 10462544, 11912132, 132087, 7581800, 8867780
MAR04054 | ATP + thymidine → ADP + dTMP + H+ | cytosol | 2.7.1.21 | TK1 | 1063125, 14519855, 3457791 Closed in the default model.
MAR04061 | H2O + UTP → H+ + Pi + UDP | extracellular | 3.6.1.39, 3.6.1.5 | ENTPD1 or ENTPD3 or ENTPD8 | 15652174, 16752921, 17095758
MAR04083 | adenosine + ATP → ADP + AMP + H+ | mitochondria | - | ADK or DCK | -
MAR04136 | GTP + H2O → GDP + H+ + Pi | extracellular | 3.6.5.1, 3.6.5.2, 3.6.5.3, 3.6.5.4, 3.6.5.5, 3.6.5.6 | ENTPD2 or DNM2 or DNM1L or EEF1A2 or DNM1 or ENTPD1 or EFL1 or EEF1A1 or GFM2 or EEF2 or ENTPD3 or GFM1 or CANT1 or TUFM or ENTPD5 or ENTPD8 or ENTPD4 or ENTPD6 or DNM3 | 15652174, 16752921, 17095758
MAR04180 | ATP + cytidine → ADP + CMP + H+ | cytosol | 2.7.1.48 | UCK1 or UCK2 or UCKL1 | 132087, 64250
MAR04185 | ATP + H+ + sulfate → adenylyl sulfate + PPi | cytosol | 2.7.7.4 | PAPSS1 or PAPSS2 | 10679223 Closed in the default model.
MAR04186 | adenylyl sulfate + ATP → ADP + H+ + PAPS | cytosol | 2.7.1.25 | PAPSS1 or PAPSS2 | 10679223, 11931637 Closed in the default model.
MAR04342 | H2O + IDP → H+ + IMP + Pi | extracellular | 3.6.1.5, 3.6.1.6 | ENTPD2 or ENTPD1 or ENTPD3 or CANT1 or ENTPD5 or ENTPD8 or ENTPD4 or ENTPD6 | 15652174, 16752921, 17095758 Closed in the default model.
MAR04344 | 5,6-Dihydrouracil + NAD+ ⇌ H+ + NADH + uracil | cytosol | 1.3.1.1 | - | 1260500
MAR04680 | 2-deoxy-D-ribose-1-phosphate + uracil ⇌ deoxyuridine + Pi | cytosol | 2.4.2.3 | UPP2 or UPP1 | 14038100, 14156740, 6198074, 7838140
MAR04641 | ATP + deoxyuridine → ADP + dUMP + H+ | cytosol | 2.7.1.21 | TK1 | 1063125, 16630572, 3457791 Closed in the default model.
MAR04483 | ATP + thymidine → ADP + dTMP + H+ | mitochondria | 2.7.1.21 | TK2 | 1063125, 14519855, 3457791
MAR04516 | dCDP + H2O → dCMP + H+ + Pi | cytosol | 3.6.1.12 | DCTPP1 | 6121703
MAR04507 | dCMP + H2O → dUMP + NH3 | cytosol | 3.5.4.12 | DCTD | 8448179
MAR08450 | dCDP + dGDP ⇌ dCMP + dGTP | cytosol | 2.7.4.14 | CMPK1 | -
MAR08452 | 2 dCDP ⇌ dCMP + dCTP | cytosol | 2.7.4.14 | CMPK1 | -
MAR08454 | dADP + dCDP ⇌ dATP + dCMP | cytosol | 2.7.4.14 | CMPK1 | -
MAR07160 | 0.3 dATP + 0.2 dCTP + 0.2 dGTP + 0.3 dTTP → DNA + PPi | cytosol | 2.7.7.7 | (POLE4 and POLE3) or (POLD1 and POLD3 and POLD2 and POLD4) or (POLA2 and POLA1) or (POLA2 and POLD1 and POLD3 and POLE2 and POLA1 and POLD2 and POLE4 and POLE3 and POLD4 and POLE) or REV3L or POLQ or POLB or POLI or RFC5 or TENT4A or POLK or POLM or POLN or MYBBP1A or POLG or POLL or POLH or POLG2 | -
MAR07163 | DNA + H2O → 0.3 dAMP + 0.2 dCMP + 0.2 dGMP + 0.3 dTMP + H+ | cytosol | 3.1.11.2 | (RAD1 and RAD9A) or ATRIP or TREX2 or TREX1 | -
MAR08456 | dCDP + UDP ⇌ dCMP + UTP | cytosol | 2.7.4.14 | CMPK1 | -
MAR08463 | CDP + dCDP ⇌ CTP + dCMP | cytosol | 2.7.4.14 | CMPK1 | -
MAR07161 | 0.18 ATP + 0.3 CTP + 0.34 GTP + 0.18 UTP → PPi + RNA | cytosol | 2.7.7.6, 2.7.7.19, 2.7.7.52 | (POLR3G or POLR3GL) and (PAPOLA or PAPOLG or TENT2 or PAPOLB) and (TUT7 or TUT4 or TUT1) and POLR2J and POLR3B and POLR2B and POLR3E and POLR1H and POLR1A and POLR2E and POLRMT and POLR2F and POLR3H and POLR2C and POLR2I and MTPAP and POLR1B and POLR3F and POLR1E and POLR2D and POLR2K and POLR3A and POLR3K and POLR2H and POLR2G and POLR3D and POLR1C and POLR2L and POLR2A and POLR3C and POLR1D | - Closed in the default model.
MAR07164 | H2O + RNA → 0.18 AMP + 0.3 CMP + 0.34 GMP + H+ + 0.18 UMP | cytosol | 3.1.11.2 | (RAD1 and RAD9A) or ATRIP or TREX2 or TREX1 | -
MAR07863 | CDP + UDP ⇌ CTP + UMP | cytosol | 2.7.4.14 | CMPK1 | -
MAR08465 | 2 CDP ⇌ CMP + CTP | cytosol | 2.7.4.14 | CMPK1 | -
MAR07865 | 2 UDP ⇌ UMP + UTP | cytosol | 2.7.4.14 | CMPK1 | -
MAR07867 | GDP + UDP ⇌ GTP + UMP | cytosol | 2.7.4.14 | CMPK1 | -
MAR07869 | dADP + UDP ⇌ dATP + UMP | cytosol | 2.7.4.14 | CMPK1 | -
MAR08469 | CDP + dADP ⇌ CMP + dATP | cytosol | 2.7.4.14 | CMPK1 | -
MAR07871 | dCDP + UDP ⇌ dCTP + UMP | cytosol | 2.7.4.14 | CMPK1 | -
MAR08471 | CDP + dCDP ⇌ CMP + dCTP | cytosol | 2.7.4.14 | CMPK1 | -
MAR07873 | dGDP + UDP ⇌ dGTP + UMP | cytosol | 2.7.4.14 | CMPK1 | -
MAR08448 | CDP + dGDP ⇌ CMP + dGTP | cytosol | 2.7.4.14 | CMPK1 | -
MAR08467 | CDP + UDP ⇌ CMP + UTP | cytosol | 2.7.4.14 | CMPK1 | -
MAR04601 | ATP + deoxyguanosine → ADP + dGMP + H+ | mitochondria | 2.7.1.113 | DGUOK | 15748706
MAR04633 | ATP + deoxyadenosine → ADP + dAMP + H+ | cytosol | 2.7.1.76 | ADA | 11812127, 202960
MAR04806 | 10-formyl-THF + GAR → H+ + N-formyl-GAR + THF | cytosol | 2.1.2.2 | GART | 11381136, 4084560, 9265631
MAR05394 | guanosine + H2O → NH3 + xanthosine | cytosol | 3.5.4.15 | - | 10348987, 14725335 Closed in the default model.
MAR07162 | 0.18 ADP + 0.3 CDP + 0.34 GDP + 0.18 UDP → Pi + RNA | cytosol | 2.7.7.8 | (POLR3G or POLR3GL) and (PAPOLA or PAPOLG or TENT2 or PAPOLB) and (TUT7 or TUT4 or TUT1) and POLR2J and POLR3B and POLR2B and POLR3E and POLR1H and POLR1A and POLR2E and POLRMT and POLR2F and POLR3H and POLR2C and POLR2I and MTPAP and POLR1B and POLR3F and POLR1E and POLR2D and POLR2K and POLR3A and POLR3K and POLR2H and POLR2G and POLR3D and POLR1C and POLR2L and POLR2A and POLR3C and POLR1D | -
MAR07713 | AMP + H2O → adenosine + Pi | lysosome | 3.1.3.5 | NT5C2 or NT5C1A or NT5C3A or NT5C or NT5E or NT5C3B or NT5C1B or NT5M or NT5C1B-RDH14 | - Closed in the default model.
MAR07716 | H2O + UMP → Pi + uridine | lysosome | 3.1.3.5 | NT5C2 or NT5C1A or NT5C3A or NT5C or NT5E or NT5C3B or NT5C1B or NT5M or NT5C1B-RDH14 | - Closed in the default model.
MAR07721 | CMP + H2O → cytidine + Pi | lysosome | 3.1.3.5 | NT5C2 or NT5C1A or NT5C3A or NT5C or NT5E or NT5C3B or NT5C1B or NT5M or NT5C1B-RDH14 | - Closed in the default model.
MAR07725 | dTMP + H2O → Pi + thymidine | lysosome | 3.1.3.- | NT5C2 or NT5C1A or NT5C3A or NT5C or NT5E or NT5C3B or NT5C1B or NT5M or NT5C1B-RDH14 | - Closed in the default model.
MAR07728 | GMP + H2O → guanosine + Pi | lysosome | 3.1.3.5 | NT5C2 or NT5C1A or NT5C3A or NT5C or NT5E or NT5C3B or NT5C1B or NT5M or NT5C1B-RDH14 | - Closed in the default model.
MAR07800 | ADP + GDP ⇌ AMP + GTP | cytosol | 2.7.4.3 | AK5 | -
MAR07801 | ADP + GDP ⇌ AMP + GTP | mitochondria | 2.7.4.10 | AK3 | -
MAR07802 | 2 dADP → dAMP + dATP | cytosol | 2.7.4.3 | AK5 | - Closed in the default model.
MAR07866 | 2 UDP ⇌ UMP + UTP | nucleus | 2.7.4.14 | CMPK1 | -
MAR07864 | CDP + UDP ⇌ CTP + UMP | nucleus | 2.7.4.14 | CMPK1 | -
MAR07885 | ADP + CTP → ATP + CDP | nucleus | 2.7.4.6 | NME1-NME2 or NME1 or NME2 | - Closed in the default model.
MAR08449 | CDP + dGDP ⇌ CMP + dGTP | nucleus | 2.7.4.14 | CMPK1 | -
MAR07874 | dGDP + UDP ⇌ dGTP + UMP | nucleus | 2.7.4.14 | CMPK1 | -
MAR07888 | ADP + dGTP → ATP + dGDP | nucleus | 2.7.4.6 | NME1-NME2 or NME1 or NME2 | - Closed in the default model.
MAR08451 | dCDP + dGDP ⇌ dCMP + dGTP | nucleus | 2.7.4.14 | CMPK1 | -
MAR08453 | 2 dCDP ⇌ dCMP + dCTP | nucleus | 2.7.4.14 | CMPK1 | -
MAR08455 | dADP + dCDP ⇌ dATP + dCMP | nucleus | 2.7.4.14 | CMPK1 | -
MAR07870 | dADP + UDP ⇌ dATP + UMP | nucleus | 2.7.4.14 | CMPK1 | -
MAR07892 | ADP + dATP → ATP + dADP | nucleus | 2.7.4.6 | NME1-NME2 or NME1 or NME2 | - Closed in the default model.
MAR08470 | CDP + dADP ⇌ CMP + dATP | nucleus | 2.7.4.14 | CMPK1 | -
MAR07868 | GDP + UDP ⇌ GTP + UMP | nucleus | 2.7.4.14 | CMPK1 | -
MAR07872 | dCDP + UDP ⇌ dCTP + UMP | nucleus | 2.7.4.14 | CMPK1 | -
MAR07891 | ADP + dCTP → ATP + dCDP | nucleus | 2.7.4.6 | NME1-NME2 or NME1 or NME2 | - Closed in the default model.
MAR08457 | dCDP + UDP ⇌ dCMP + UTP | nucleus | 2.7.4.14 | CMPK1 | -
MAR08459 | ADP + dCDP ⇌ ATP + dCMP | nucleus | 2.7.4.14 | CMPK1 | -
MAR08460 | CDP + dCDP ⇌ CTP + dCMP | nucleus | 2.7.4.14 | CMPK1 | -
MAR08466 | 2 CDP ⇌ CMP + CTP | nucleus | 2.7.4.14 | CMPK1 | -
MAR08462 | dCDP + GDP ⇌ dCMP + GTP | nucleus | 2.7.4.14 | CMPK1 | -
MAR08478 | ADP + dCMP + H+ ⇌ ATP + deoxycytidine | nucleus | 2.7.1.74 | DCK | -
MAR08479 | dCMP + H+ + UDP ⇌ deoxycytidine + UTP | nucleus | 2.7.1.74 | DCK | -
MAR08480 | deoxycytidine + H2O → deoxyuridine + NH3 | nucleus | 3.5.4.5 | AICDA | - Closed in the default model.
MAR07884 | ADP + UTP → ATP + UDP | nucleus | 2.7.4.6 | NME1-NME2 or NME1 or NME2 | - Closed in the default model.
MAR08468 | CDP + UDP ⇌ CMP + UTP | nucleus | 2.7.4.14 | CMPK1 | -
MAR08472 | CDP + dCDP ⇌ CMP + dCTP | nucleus | 2.7.4.14 | CMPK1 | -
MAR07876 | ADP + UDP ⇌ ATP + UMP | nucleus | 2.7.4.14 | CMPK1 | -
MAR08458 | ADP + CDP ⇌ ATP + CMP | nucleus | 2.7.4.14 | CMPK1 | -
MAR08464 | CDP + GDP ⇌ CMP + GTP | nucleus | 2.7.4.14 | CMPK1 | -
MAR07875 | ADP + UDP ⇌ ATP + UMP | mitochondria | 2.7.4.14 | CMPK2 | -
MAR07717 | H2O + UMP → Pi + uridine | mitochondria | - | NT5C2 or NT5C1A or NT5C3A or NT5C or NT5E or NT5C3B or NT5C1B or NT5M or NT5C1B-RDH14 | -
MAR07878 | ADP + dITP → ATP + dIDP | cytosol | 2.7.4.6 | NME1-NME2 or NME3 or NME4 or NME5 or NME7 or NME6 or NME1 or NME2 | - Closed in the default model.
MAR07879 | dITP + H2O → dIMP + H+ + PPi | cytosol | 3.6.1.19 | ITPA | -
MAR07880 | dIMP + H2O → deoxyinosine + Pi | cytosol | 3.1.3.- | NT5C | -
MAR07881 | ADP + dITP → ATP + dIDP | nucleus | 2.7.4.6 | NME1-NME2 or NME1 or NME2 | - Closed in the default model.
MAR07882 | ADP + GTP → ATP + GDP | nucleus | 2.7.4.6 | NME1-NME2 or NME1 or NME2 | - Closed in the default model.
MAR07883 | ADP + UTP ⇌ ATP + UDP | mitochondria | 2.7.4.6 | NME1-NME2 or NME3 or NME4 or NME5 or NME7 or AK9 or NME6 or NME1 or NME2 | -
MAR07886 | ADP + dTTP ⇌ ATP + dTDP | mitochondria | 2.7.4.6 | NME1-NME2 or NME3 or NME4 or NME5 or NME7 or AK9 or NME6 or NME1 or NME2 | -
MAR07887 | ADP + dTTP → ATP + dTDP | nucleus | 2.7.4.6 | NME1-NME2 or NME1 or NME2 | - Closed in the default model.
MAR07889 | ADP + dUTP → ATP + dUDP | nucleus | 2.7.4.6 | NME1-NME2 or NME1 or NME2 | - Closed in the default model.
MAR07890 | ADP + dCTP ⇌ ATP + dCDP | mitochondria | 2.7.4.6 | NME1-NME2 or NME3 or NME4 or NME5 or NME7 or AK9 or NME6 or NME1 or NME2 | -
MAR07893 | ADP + ITP → ATP + IDP | nucleus | 2.7.4.6 | NME1-NME2 or NME1 or NME2 | - Closed in the default model.
MAR08083 | cGMP + H2O → GMP + H+ | nucleus | 3.1.4.35 | PDE4A or PDE8A or PDE6C or PDE4C or PDE10A or PDE8B or PDE4D or PDE1A or PDE1B or PDE11A or PDE6A or PDE6B or IL18BP or PDE5A or PDE6H or PDE3B or PDE1C or PDE6D or PDE9A or PDE7B or PDE3A or PDE4B or PDE6G or PDE2A or PDE7A | - Closed in the default model.
MAR08085 | cGMP + H2O → GMP + H+ | Golgi apparatus | 3.1.4.17 | PDE4A or PDE8A or PDE6C or PDE4C or PDE10A or PDE8B or PDE4D or PDE1A or PDE1B or PDE11A or PDE6A or PDE6B or IL18BP or PDE5A or PDE6H or PDE3B or PDE1C or PDE6D or PDE9A or PDE7B or PDE3A or PDE4B or PDE6G or PDE2A or PDE7A | - Closed in the default model.
MAR08087 | cAMP + H2O → AMP + H+ | Golgi apparatus | 3.1.4.17 | PDE4A or PDE8A or PDE6C or PDE4C or PDE10A or PDE8B or PDE4D or PDE1A or PDE1B or PDE11A or PDE6A or PDE6B or IL18BP or PDE5A or PDE6H or PDE3B or PDE1C or PDE6D or PDE9A or PDE7B or PDE3A or PDE4B or PDE6G or PDE2A or PDE7A | - Closed in the default model.
MAR08443 | ADP-glucose + H2O → AMP + glucose-1-phosphate + 2 H+ | cytosol | 3.6.1.13 | NUDT5 or ADPRM or NUDT9 | -
MAR08444 | ADP-mannose + H2O → AMP + 2 H+ + mannose-1-phosphate | cytosol | 3.6.1.13 | NUDT5 or ADPRM or NUDT9 | -
MAR08445 | ATP + cytidine → ADP + CMP + H+ | mitochondria | - | UCK1 or UCK2 or UCKL1 | -
MAR08446 | cytidine + H2O → NH3 + uridine | nucleus | 3.5.4.5 | AICDA | - Closed in the default model.
MAR08461 | dCDP + GDP → dCMP + GTP | cytosol | 2.7.4.3 | AK5 | - Closed in the default model.
MAR08473 | deoxyadenosine + H2O → deoxyinosine + NH3 | extracellular | 3.5.4.4 | ADA | -
MAR08474 | ATP + 2 H2O → AMP + 2 H+ + 2 Pi | extracellular | 3.6.1.5, 3.6.1.6, 3.6.1.42 | ENTPD2 or ENTPD1 or ENTPD3 or CANT1 or ENTPD5 or ENTPD8 or ENTPD4 or ENTPD6 | - Closed in the default model.
MAR08477 | ADP + dCMP + H+ ⇌ ATP + deoxycytidine | mitochondria | - | DCK | -
MAR08481 | dADP + dGDP → dATP + dGMP | mitochondria | - | - | - Closed in the default model.
MAR08482 | H+ + NADPH + oxidized thioredoxin → NADP+ + thioredoxin | mitochondria | 1.8.1.9 | TXNRD2 or TXNRD3 or TXNRD1 | - Closed in the default model.
MAR08483 | dUTP + H2O → dUMP + H+ + PPi | nucleus | 3.6.1.23 | DUT | -
MAR08485 | H2O + UDP → H+ + Pi + UMP | Golgi apparatus | 3.6.1.6 | CANT1 or ENTPD4 or ENTPD6 | -
MAR08486 | adenosine + Pi ⇌ adenine + ribose-1-phosphate | cytosol | 2.4.2.1 | PNP | -
MAR08487 | H2O + UMP → Pi + uridine | extracellular | 3.1.3.5 | NT5C3A or NT5E | - Closed in the default model.
MAR08488 | H2O + XTP → H+ + PPi + xanthosine-5-phosphate | cytosol | 3.6.1.19 | ITPA | -
MAR08489 | H2O + ITP → H+ + IMP + PPi | cytosol | 3.6.1.19 | ITPA | -
MAR04640 | ATP + dUMP → ADP + dUDP | mitochondria | 2.7.4.4, 2.7.4.9 | DTYMK | 13363863, 13363863 Closed in the default model.
MAR06625 | ATP + deoxyuridine → ADP + dUMP + H+ | mitochondria | 2.7.1.21 | TK2 | -
MAR06626 | dUMP + H2O → deoxyuridine + Pi | mitochondria | 3.1.3.- | NT5C or NT5M | -